Nicotinate and nicotinamide metabolism in Zea mays
Subsystem of Zea_mays_SEED_model (dengxiao01/model_contorl), a genome-scale metabolic model of Zea mays. It holds 22 reactions and 11 genes.
The model file names no subsystems; reactions are grouped by the subsystem or pathway that their identifiers have in BiGG, VMH, KEGG or MetaCyc, so a group may be only a fragment of its pathway.

1. NAD+ phosphohydrolase (rxn00076_c0), EC 3.6.1.22, 3.6.1.9
   H2O + NAD => AMP + 2 H+ + Nicotinamide ribonucleotide  (cytosol_0)
   Genes: unknown gene

2. ATP:nicotinamide-nucleotide adenylyltransferase (rxn00105_c0), EC 2.7.7.1, 2.7.7.18
   ATP + Nicotinamide ribonucleotide <=> NAD + PPi  (cytosol_0)
   Genes: unknown gene

3. Nicotinamide D-ribonucleotide phosphoribohydrolase (rxn00940_c0), EC 3.2.2.14, 3.2.2.6
   H2O + Nicotinamide ribonucleotide => H+ + ribose-5-phosphate + Nicotinamide  (cytosol_0)
   Genes: unknown gene

4. Nicotinamide amidohydrolase (rxn00938_c0), EC 3.5.1.19, 3.5.1.4
   H2O + Nicotinamide => NH3 + Niacin  (cytosol_0)
   Genes: LOC100282265 or LOC100192753

5. S-Adenosyl-L-methionine:nicotinate N-methyltransferase (rxn01262_c0), EC 2.1.1.7
   S-Adenosyl-L-methionine + Niacin <=> S-Adenosyl-homocysteine + Gynesine  (cytosol_0)
   Genes: unknown gene

6. Nicotinate D ribonucleotide diphosphate phosphoribosyltransferase (rxn01265_c0), EC 2.4.2.11
   PRPP + Niacin => PPi + Nicotinate ribonucleotide  (cytosol_0)
   Genes: LOC100286133 or LOC100274271 or LOC103646450

7. ATP:nicotinamide-nucleotide adenylyltransferase (rxn02155_c0), EC 2.7.7.1, 2.7.7.18
   ATP + Nicotinate ribonucleotide <=> PPi + Deamido-NAD  (cytosol_0)
   Genes: unknown gene

8. deamido NAD plus ammonia ligase AMP forming (rxn00138_c0), EC 6.3.1.5, 6.3.5.1
   ATP + NH3 + Deamido-NAD => NAD + PPi + AMP + 2 H+  (cytosol_0)
   Genes: LOC100501566

9. Nicotinamide ribonucleotide phosphohydrolase (rxn01670_c0), EC 3.1.3.5
   H2O + Nicotinamide ribonucleotide <=> Phosphate + N-Ribosylnicotinamide  (cytosol_0)
   Genes: LOC100284093

10. ATP:N-ribosylnicotinamide 5'-phosphotransferase (rxn01671_c0), EC 2.7.1.22
   ATP + N-Ribosylnicotinamide => ADP + H+ + Nicotinamide ribonucleotide  (cytosol_0)
   Genes: unknown gene

11. NAD+ phosphohydrolase (rxn00076_d0), EC 3.6.1.22, 3.6.1.9
   H2O + NAD => AMP + 2 H+ + Nicotinamide ribonucleotide  (stroma_0)
   Genes: unknown gene

12. ATP:NAD+ 2'-phosphotransferase (rxn00077_c0), EC 2.7.1.23
   ATP + NAD => NADP + ADP + H+  (cytosol_0)
   Genes: LOC100285591 or LOC103646963 or LOC100281602

13. ATP:NAD+ 2'-phosphotransferase (rxn00077_d0), EC 2.7.1.23
   ATP + NAD => NADP + ADP + H+  (stroma_0)
   Genes: LOC100285591 or LOC103646963 or LOC100281602

14. NADPH:NAD+ oxidoreductase (B-specific) (rxn00083_c0), EC 1.6.1.1, 1.6.1.2, 1.6.1.3
   NAD + NADPH <=> NADH + NADP  (cytosol_0)
   Genes: unknown gene

15. NADP plus 2 phosphohydrolase (rxn00088_c0), EC 3.1.3.-, 3.1.3.2
   H2O + NADP <=> NAD + Phosphate  (cytosol_0)
   Genes: unknown gene

16. L aspartate oxygen oxidoreductase (rxn00338_c0), EC 1.4.3.16
   O2 + L-Aspartate => H2O2 + H+ + Iminoaspartate  (cytosol_0)
   Genes: unknown gene

17. glycerone phosphate iminosuccinate alkyltransferase cyclizing (rxn02988_c0), EC 2.5.1.72
   2 H2O + Phosphate + Quinolinate <=> Glycerone-phosphate + Iminoaspartate  (cytosol_0)
   Genes: LOC103650090

18. L aspartate oxygen oxidoreductase d0 (rxn00338_d0), EC 1.4.3.16
   O2 + L-Aspartate => H2O2 + H+ + Iminoaspartate  (stroma_0)
   Genes: unknown gene

19. glycerone phosphate iminosuccinate alkyltransferase cyclizing d0 (rxn02988_d0), EC 2.5.1.72
   2 H2O + Phosphate + Quinolinate <=> Glycerone-phosphate + Iminoaspartate  (stroma_0)
   Genes: LOC103650090

20. ATP beta D ribosylnicotinate 5 phosphotransferase (rxn02401_c0), EC 2.7.1.173, 2.7.1.22
   ATP + Nicotinate D-ribonucleoside => ADP + H+ + Nicotinate ribonucleotide  (cytosol_0)
   Genes: unknown gene

21. Nicotinate nucleotide pyrophosphate phosphoribosyltransferase carboxylating (rxn02402_c0), EC 2.4.2.19
   H+ + PRPP + Quinolinate => CO2 + PPi + Nicotinate ribonucleotide  (cytosol_0)
   Genes: unknown gene

22. Nicotinate nucleotide pyrophosphate phosphoribosyltransferase carboxylating d0 (rxn02402_d0), EC 2.4.2.19
   H+ + PRPP + Quinolinate => CO2 + PPi + Nicotinate ribonucleotide  (stroma_0)
   Genes: unknown gene

Genes: LOC100285591, LOC103646963, LOC100281602, LOC100501566, LOC100282265, LOC100192753, LOC100286133, LOC100274271, LOC103646450, LOC100284093, LOC103650090